One subsystem of Lactobacillus coleohominis 101-4-CHN (Tjmoutinho/Lactobacillus), a genome-scale metabolic model of Limosilactobacillus coleohominis: 4 reactions and 5 genes.
The model file names no subsystems; reactions are grouped by the subsystem or pathway that their identifiers have in BiGG, VMH, KEGG or MetaCyc, so a group may be only a fragment of its pathway.

1. L-cysteinylglycine dipeptidase, EC 3.4.11.1, 3.4.11.2, 3.4.11.23
   H2O + Cys-Gly <-> Glycine + L-Cysteine  (cytosol)
   Genes: 575594_._3_._peg_._941 or 575594_._3_._peg_._523

2. L-Glutamate:L-cysteine gamma-ligase (ADP-forming), EC 6.3.2.2
   ATP + L-Glutamate + L-Cysteine -> ADP + Phosphate + H+ + gamma-Glutamylcysteine  (cytosol)
   Genes: 575594_._3_._peg_._1417 or 575594_._3_._peg_._927

3. glutathione gamma-glutamylaminopeptidase, EC 2.3.2.2, 3.4.19.13
   L-Glutamate + Cys-Gly -> H2O + GSH  (cytosol)

4. Thiosulfate:thiol sulfurtransferase, EC 2.8.1.3
   2 GSH + H2S2O3 <-> H+ + Sulfite + Oxidized glutathione + H2S  (cytosol)
   Genes: 575594_._3_._peg_._313

Subsystem: Glutathione metabolism